A KEGG organism pathway
Organism: Mycoplasmopsis phocirhinis (Prokaryotes > Bacteria > Mycoplasmatota > Mycoplasmopsis)
The steps and any description are KEGG's general ones. This genome's genes are matched to them by orthology.
Only part of this genome's gene assignments is listed here.

## Reaction sequence 1 (genes listed for only part of it)
1. ADP <=> dADP. dADP + Thioredoxin disulfide + H2O <=> Thioredoxin + ADP (R02017, EC 1.17.4.1). Catalysed by ribonucleoside-diphosphate reductase alpha chain: nrdE (EG856_00490); ribonucleoside-diphosphate reductase beta chain: nrdF (EG856_00480).
2. dADP <=> dATP. Reaction R01137.
3. New starting compound: GDP <=> dGDP. dGDP + Thioredoxin disulfide + H2O <=> GDP + Thioredoxin (R02019, EC 1.17.4.1). Catalysed by ribonucleoside-diphosphate reductase alpha chain: nrdE; ribonucleoside-diphosphate reductase beta chain: nrdF.
4. dGDP <=> dGTP. Reaction R01857.
5. New starting compound: CDP <=> dCDP. dCDP + Thioredoxin disulfide + H2O <=> Thioredoxin + CDP (R02024, EC 1.17.4.1). Catalysed by ribonucleoside-diphosphate reductase alpha chain: nrdE; ribonucleoside-diphosphate reductase beta chain: nrdF.
6. dCDP <=> dCTP. Reaction R02326.
7. New starting compound: UDP <=> dUDP. dUDP + Thioredoxin disulfide + H2O <=> Thioredoxin + UDP (R02018, EC 1.17.4.1). Catalysed by ribonucleoside-diphosphate reductase alpha chain: nrdE; ribonucleoside-diphosphate reductase beta chain: nrdF.
8. dUDP <=> dUTP. Reaction R02331.

## Further reactions
  3-Phospho-D-glyceroyl phosphate <=> D-Glyceraldehyde 3-phosphate. D-Glyceraldehyde 3-phosphate + Orthophosphate + NAD+ <=> 3-Phospho-D-glyceroyl phosphate + NADH + H+ (R01061, EC 1.2.1.12). Catalysed by glyceraldehyde 3-phosphate dehydrogenase (phosphorylating): gap (EG856_02110).
  D-Glyceraldehyde 3-phosphate <=> Glycerone phosphate (R01015, EC 5.3.1.1). Catalysed by triosephosphate isomerase (TIM): EG856_01185.
  D-Glyceraldehyde 3-phosphate + Glycerone phosphate <=> D-Fructose 1,6-bisphosphate. D-Fructose 1,6-bisphosphate <=> Glycerone phosphate + D-Glyceraldehyde 3-phosphate (R01068, EC 4.1.2.13). Catalysed by fructose-bisphosphate aldolase, class II: fba (EG856_02570).
  D-Erythrose 4-phosphate + Glycerone phosphate <=> Sedoheptulose 1,7-bisphosphate. Sedoheptulose 1,7-bisphosphate <=> Glycerone phosphate + D-Erythrose 4-phosphate (R01829, EC 4.1.2.13). Catalysed by fructose-bisphosphate aldolase, class II: fba.
  GTP <=> Formamidopyrimidine nucleoside triphosphate. GTP + H2O <=> Formamidopyrimidine nucleoside triphosphate (R00428, EC 3.5.4.16). Catalysed by GTP cyclohydrolase I: EG856_03575.
  Formamidopyrimidine nucleoside triphosphate <=> 2,5-Diaminopyrimidine nucleoside triphosphate. Formamidopyrimidine nucleoside triphosphate + H2O <=> 2,5-Diaminopyrimidine nucleoside triphosphate + Formate (R05046, EC 3.5.4.16). Catalysed by GTP cyclohydrolase I: EG856_03575.
  2,5-Diaminopyrimidine nucleoside triphosphate <=> 2,5-Diamino-6-(5'-triphosphoryl-3',4'-trihydroxy-2'-oxopentyl)-amino-4-oxopyrimidine (R05048, EC 3.5.4.16). Catalysed by GTP cyclohydrolase I: EG856_03575.
  2,5-Diamino-6-(5'-triphosphoryl-3',4'-trihydroxy-2'-oxopentyl)-amino-4-oxopyrimidine <=> 7,8-Dihydroneopterin 3'-triphosphate. 7,8-Dihydroneopterin 3'-triphosphate + H2O <=> 2,5-Diamino-6-(5'-triphosphoryl-3',4'-trihydroxy-2'-oxopentyl)-amino-4-oxopyrimidine (R04639, EC 3.5.4.16). Catalysed by GTP cyclohydrolase I: EG856_03575.
  alpha-D-Glucose 6-phosphate <=> D-Fructose 6-phosphate (R13199, EC 5.3.1.9). Catalysed by glucose-6-phosphate isomerase: EG856_03545.
  Phosphoenolpyruvate <=> Pyruvate. ATP + Pyruvate <=> ADP + Phosphoenolpyruvate (R00200, EC 2.7.1.40). Catalysed by pyruvate kinase: pyk (EG856_01300).
  alpha-D-Glucose 6-phosphate <=> beta-D-Glucose 6-phosphate (R02739, EC 5.3.1.9). Catalysed by glucose-6-phosphate isomerase: EG856_03545.
  Glycine <=> Ammonia. Glycine + Tetrahydrofolate + NAD+ <=> 5,10-Methylenetetrahydrofolate + Ammonia + CO2 + NADH + H+ (R01221, EC 1.4.1.27). Catalysed by dihydrolipoyl dehydrogenase: lpdA (EG856_00390).
  Guanosine <=> alpha-D-Ribose 1-phosphate. Guanosine + Orthophosphate <=> Guanine + alpha-D-Ribose 1-phosphate (R02147, EC 2.4.2.1). Catalysed by purine-nucleoside phosphorylase: deoD (EG856_01600).
  Riboflavin <=> FMN. ATP + Riboflavin <=> ADP + FMN (R00549, EC 2.7.1.26). Catalysed by riboflavin kinase / FMN adenylyltransferase: EG856_03190.
  FMN <=> FAD. ATP + FMN <=> Diphosphate + FAD (R00161, EC 2.7.7.2). Catalysed by riboflavin kinase / FMN adenylyltransferase: EG856_03190.
  Adenylyl-[sulfur-carrier protein] <=> Thiocarboxy-[sulfur-carrier protein]. [Enzyme]-S-sulfanylcysteine + Adenylyl-[sulfur-carrier protein] + Reduced acceptor <=> AMP + Thiocarboxy-[sulfur-carrier protein] + [Enzyme]-cysteine + Acceptor (R07461, EC 2.8.1.4). Catalysed by tRNA uracil 4-sulfurtransferase: thiI (EG856_03235).
  Nicotinate D-ribonucleotide <=> Deamino-NAD+. ATP + Nicotinate D-ribonucleotide <=> Diphosphate + Deamino-NAD+ (R03005, EC 2.7.7.18). Catalysed by nicotinate-nucleotide adenylyltransferase: EG856_01455.
  Deamino-NAD+ <=> NAD+. ATP + Deamino-NAD+ + Ammonia <=> AMP + Diphosphate + NAD+ (R00189, EC 6.3.1.5). Catalysed by NAD+ synthase: nadE (EG856_00215).
  Enzyme N6-(dihydrolipoyl)lysine <=> Enzyme N6-(lipoyl)lysine. Enzyme N6-(dihydrolipoyl)lysine + NAD+ <=> Enzyme N6-(lipoyl)lysine + NADH + H+ (R07618, EC 1.8.1.4). Catalysed by dihydrolipoyl dehydrogenase: lpdA.
  Anthraniloyl-CoA <=> 2-Methylquinolin-4-ol. Anthraniloyl-CoA + 2 Malonyl-CoA <=> 2-Methylquinolin-4-ol + 3 CO2 + 3 CoA (R12049, EC 2.3.1.-). Catalysed by acyl carrier protein: EG856_00265.
  Pantetheine 4'-phosphate <=> Dephospho-CoA. ATP + Pantetheine 4'-phosphate <=> Diphosphate + Dephospho-CoA (R03035, EC 2.7.7.3). Catalysed by pantetheine-phosphate adenylyltransferase: EG856_01285.
  Inosine <=> Hypoxanthine. Inosine + Orthophosphate <=> Hypoxanthine + alpha-D-Ribose 1-phosphate (R01863, EC 2.4.2.1). Catalysed by purine-nucleoside phosphorylase: deoD.
  Thiamin monophosphate <=> Thiamine. Thiamin monophosphate + H2O <=> Thiamine + Orthophosphate (R02135, EC 3.1.3.100). Catalysed by ribosome biogenesis GTPase / thiamine phosphate phosphatase: rsgA (EG856_02510).
  Dihydrolipoylprotein <=> Lipoylprotein. Dihydrolipoylprotein + NAD+ <=> Lipoylprotein + NADH + H+ (R03815, EC 1.8.1.4). Catalysed by dihydrolipoyl dehydrogenase: lpdA.
  2-Oxoadipate <=> Glutaryl-CoA. 2-Oxoadipate + CoA + NAD+ <=> Glutaryl-CoA + CO2 + NADH + H+ (R01933, EC 1.2.1.-). Catalysed by dihydrolipoyl dehydrogenase: lpdA.
  Octanoic acid <=> [Lipoyl-carrier protein E2]-N6-octanoyl-L-lysine. ATP + Octanoic acid + Lipoyl-carrier protein E2 <=> [Lipoyl-carrier protein E2]-N6-octanoyl-L-lysine + AMP + Diphosphate (R12429, EC 6.3.1.20). Catalysed by lipoate---protein ligase: EG856_03210.
  CoA <=> Acyl-carrier protein. CoA + Apo-[acyl-carrier protein] <=> Adenosine 3',5'-bisphosphate + Acyl-carrier protein (R01625, EC 2.7.8.7). Catalysed by holo-[acyl-carrier protein] synthase: EG856_00345.
  Pyruvate <=> Acetyl-CoA. Pyruvate + CoA + NAD+ <=> Acetyl-CoA + CO2 + NADH + H+ (R00209, EC 1.2.1.104). Catalysed by dihydrolipoyl dehydrogenase: lpdA.
  Phosphoenolpyruvate <=> Pyruvate. Nucleoside triphosphate + Pyruvate <=> NDP + Phosphoenolpyruvate (R02320, EC 2.7.1.40). Catalysed by pyruvate kinase: pyk.
  2-Oxoglutarate <=> Succinyl-CoA. 2-Oxoglutarate + CoA + NAD+ <=> Succinyl-CoA + CO2 + NADH + H+ (R08549, EC 1.2.1.105). Catalysed by dihydrolipoyl dehydrogenase: lpdA.
  GDP <=> GTP. GTP + Pyruvate <=> GDP + Phosphoenolpyruvate (R00430, EC 2.7.1.40). Catalysed by pyruvate kinase: pyk.
  Guanine <=> GMP. GMP + Diphosphate <=> Guanine + 5-Phospho-alpha-D-ribose 1-diphosphate (R01229, EC 2.4.2.8). Catalysed by hypoxanthine phosphoribosyltransferase: hpt (EG856_02385).
  Xanthine <=> Xanthosine 5'-phosphate. Xanthosine 5'-phosphate + Diphosphate <=> Xanthine + 5-Phospho-alpha-D-ribose 1-diphosphate (R02142, EC 2.4.2.8). Catalysed by hypoxanthine phosphoribosyltransferase: hpt.
  Xanthosine <=> Xanthine. Xanthosine + Orthophosphate <=> Xanthine + alpha-D-Ribose 1-phosphate (R02297, EC 2.4.2.1). Catalysed by purine-nucleoside phosphorylase: deoD.
  Deoxyguanosine <=> Guanine. Deoxyguanosine + Orthophosphate <=> Guanine + 2-Deoxy-D-ribose 1-phosphate (R01969, EC 2.4.2.1). Catalysed by purine-nucleoside phosphorylase: deoD.
  Tetrahydrofolate <=> 10-Formyltetrahydrofolate. L-Methionyl-tRNA + 10-Formyltetrahydrofolate <=> Tetrahydrofolate + N-Formylmethionyl-tRNA (R03940, EC 2.1.2.9). Catalysed by methionyl-tRNA formyltransferase: fmt (EG856_02680).
  Adenosine <=> Adenine. Adenosine + Orthophosphate <=> Adenine + alpha-D-Ribose 1-phosphate (R01561, EC 2.4.2.1). Catalysed by purine-nucleoside phosphorylase: deoD.
  dATP <=> dADP. dATP + Pyruvate <=> dADP + Phosphoenolpyruvate (R01138, EC 2.7.1.40). Catalysed by pyruvate kinase: pyk.
  Deoxyadenosine <=> Adenine. Deoxyadenosine + Orthophosphate <=> Adenine + 2-Deoxy-D-ribose 1-phosphate (R02557, EC 2.4.2.1). Catalysed by purine-nucleoside phosphorylase: deoD.
  Hypoxanthine <=> Deoxyinosine. Deoxyinosine + Orthophosphate <=> Hypoxanthine + 2-Deoxy-D-ribose 1-phosphate (R02748, EC 2.4.2.1). Catalysed by purine-nucleoside phosphorylase: deoD.
  IMP <=> Hypoxanthine. IMP + Diphosphate <=> Hypoxanthine + 5-Phospho-alpha-D-ribose 1-diphosphate (R01132, EC 2.4.2.8). Catalysed by hypoxanthine phosphoribosyltransferase: hpt.
  D-Fructose 1-phosphate <=> Glycerone phosphate. D-Fructose 1-phosphate <=> Glycerone phosphate + D-Glyceraldehyde (R02568, EC 4.1.2.13). Catalysed by fructose-bisphosphate aldolase, class II: fba.
  Cytidine <=> Uridine. Cytidine + H2O <=> Uridine + Ammonia (R01878, EC 3.5.4.5). Catalysed by cytidine deaminase: cdd (EG856_02970).
  CDP <=> CMP. ATP + CMP <=> ADP + CDP (R00512, EC 2.7.4.25). Catalysed by CMP/dCMP kinase: EG856_00365.
  dUMP <=> dCMP. dCMP + H2O <=> dUMP + Ammonia (R01663, EC 3.5.4.12). Catalysed by dCMP deaminase: EG856_00870.
  UMP <=> Uracil. UMP + Diphosphate <=> Uracil + 5-Phospho-alpha-D-ribose 1-diphosphate (R00966, EC 2.4.2.9). Catalysed by uracil phosphoribosyltransferase: EG856_01155.
  Thiamin diphosphate <=> Thiamin monophosphate. Thiamin diphosphate + H2O <=> Thiamin monophosphate + Orthophosphate (R00615, EC 3.6.1.-). Catalysed by ribosome biogenesis GTPase / thiamine phosphate phosphatase: rsgA.
  Nicotinate D-ribonucleoside <=> Nicotinate. Nicotinate D-ribonucleoside + Orthophosphate <=> Nicotinate + alpha-D-Ribose 1-phosphate + H+ (R02295, EC 2.4.2.1). Catalysed by purine-nucleoside phosphorylase: deoD.
  dGDP <=> dGTP. dGTP + Pyruvate <=> dGDP + Phosphoenolpyruvate (R01858, EC 2.7.1.40). Catalysed by pyruvate kinase: pyk.
  dCDP <=> dCMP. ATP + dCMP <=> ADP + dCDP (R01665, EC 2.7.4.25). Catalysed by CMP/dCMP kinase: EG856_00365.
  Thymidine <=> dTMP. ATP + Thymidine <=> ADP + dTMP (R01567, EC 2.7.1.21). Catalysed by thymidine kinase: EG856_01415.
  sn-Glycerol 3-phosphate <=> 1-Acyl-sn-glycerol 3-phosphate. Acyl phosphate + sn-Glycerol 3-phosphate <=> 1-Acyl-sn-glycerol 3-phosphate + Orthophosphate (R12241, EC 2.3.1.275). Catalysed by acyl phosphate:glycerol-3-phosphate acyltransferase: EG856_02435.
  CDP-diacylglycerol <=> Phosphatidylglycerophosphate. CDP-diacylglycerol + sn-Glycerol 3-phosphate <=> CMP + Phosphatidylglycerophosphate (R01801, EC 2.7.8.5). Catalysed by CDP-diacylglycerol---glycerol-3-phosphate 3-phosphatidyltransferase: pgsA (EG856_01815).
  D-Glucose 6-phosphate <=> D-Fructose 6-phosphate (R00771, EC 5.3.1.9). Catalysed by glucose-6-phosphate isomerase: EG856_03545.
  Cys-Gly <=> Glycine + L-Cysteine. Cys-Gly + H2O <=> L-Cysteine + Glycine (R00899, EC 3.4.11.1). Catalysed by leucyl aminopeptidase: EG856_02100.
  R-S-Cysteinylglycine <=> S-Substituted L-cysteine. R-S-Cysteinylglycine + H2O <=> S-Substituted L-cysteine + Glycine (R04951, EC 3.4.11.1). Catalysed by leucyl aminopeptidase: EG856_02100.
  Peptide <=> L-Proline. Peptide + H2O <=> L-Proline + Peptide (R00135, EC 3.4.11.5). Catalysed by proline iminopeptidase: pip (EG856_02185).
  L-Asparagine <=> L-Aspartate. ATP + L-Aspartate + Ammonia <=> AMP + Diphosphate + L-Asparagine (R00483, EC 6.3.1.1). Catalysed by aspartate--ammonia ligase: EG856_00280.
  Nicotinamide-beta-riboside <=> Nicotinamide. Nicotinamide-beta-riboside + Orthophosphate <=> Nicotinamide + alpha-D-Ribose 1-phosphate (R02294, EC 2.4.2.1). Catalysed by purine-nucleoside phosphorylase: deoD.
  Nicotinamide D-ribonucleotide <=> NAD+. ATP + Nicotinamide D-ribonucleotide <=> Diphosphate + NAD+ (R00137, EC 2.7.7.18). Catalysed by nicotinate-nucleotide adenylyltransferase: EG856_01455.
  Deoxycytidine <=> Deoxyuridine. Deoxycytidine + H2O <=> Deoxyuridine + Ammonia (R02485, EC 3.5.4.5). Catalysed by cytidine deaminase: cdd.
  Deoxyuridine <=> dUMP. ATP + Deoxyuridine <=> ADP + dUMP (R02099, EC 2.7.1.21). Catalysed by thymidine kinase: EG856_01415.
  Deoxyuridine <=> Uracil. Deoxyuridine + Orthophosphate <=> Uracil + 2-Deoxy-D-ribose 1-phosphate (R02484, EC 2.4.2.1). Catalysed by purine-nucleoside phosphorylase: deoD.
  beta-D-Fructose 6-phosphate <=> alpha-D-Glucose 6-phosphate. alpha-D-Glucose 6-phosphate <=> beta-D-Fructose 6-phosphate (R02740, EC 5.3.1.9). Catalysed by glucose-6-phosphate isomerase: EG856_03545.
  2-Deoxy-D-ribose 5-phosphate <=> D-Glyceraldehyde 3-phosphate. 2-Deoxy-D-ribose 5-phosphate <=> D-Glyceraldehyde 3-phosphate + Acetaldehyde (R01066, EC 4.1.2.4). Catalysed by deoxyribose-phosphate aldolase: deoC (EG856_01610).
  Glutaminyl-tRNA <=> L-Glutamyl-tRNA(Gln). Glutaminyl-tRNA + L-Glutamate + Orthophosphate + ADP <=> L-Glutamyl-tRNA(Gln) + L-Glutamine + ATP + H2O (R03905, EC 6.3.5.7). Catalysed by aspartyl-tRNA(Asn)/glutamyl-tRNA(Gln) amidotransferase subunit A: gatA (EG856_00315); aspartyl-tRNA(Asn)/glutamyl-tRNA(Gln) amidotransferase subunit B: gatB (EG856_00310); aspartyl-tRNA(Asn)/glutamyl-tRNA(Gln) amidotransferase subunit C: EG856_00320.
  (R)-Lipoate <=> Lipoyl-AMP. ATP + (R)-Lipoate <=> Diphosphate + Lipoyl-AMP (R07770, EC 6.3.1.20). Catalysed by lipoate---protein ligase: EG856_03210.
  Propan-2-ol <=> Acetone. Propan-2-ol + NAD+ <=> Acetone + NADH + H+ (R10703, EC 1.1.1.-). Catalysed by alcohol dehydrogenase: EG856_01370.
  (R)-Lipoate <=> Enzyme N6-(lipoyl)lysine. ATP + (R)-Lipoate + [Lipoyl-carrier protein]-L-lysine <=> Protein N6-(lipoyl)lysine + AMP + Diphosphate (R11143, EC 6.3.1.20). Catalysed by lipoate---protein ligase: EG856_03210.
  Acyl-[acyl-carrier protein] <=> Acyl phosphate. Acyl-[acyl-carrier protein] + Orthophosphate <=> Acyl phosphate + Acyl-carrier protein (R12240, EC 2.3.1.274). Catalysed by phosphate acyltransferase: plsX (EG856_03350).
  (R)-Lipoate <=> Lipoylprotein. ATP + (R)-Lipoate + Glycine cleavage system H <=> Lipoylprotein + AMP + Diphosphate (R12433, EC 6.3.1.20). Catalysed by lipoate---protein ligase: EG856_03210.
  Dihydrolipoate <=> Dihydrolipoyl-AMP. ATP + Dihydrolipoate <=> Dihydrolipoyl-AMP + Diphosphate (R12434). Catalysed by lipoate---protein ligase: EG856_03210.

## Other genes on the map
  atpF (EG856_00785): F-type H+-transporting ATPase subunit b [K02109]
  atpE (EG856_00780): F-type H+-transporting ATPase subunit c [K02110]
  atpH (EG856_00790): F-type H+-transporting ATPase subunit delta [K02113]
  atpG (EG856_00800): F-type H+-transporting ATPase subunit gamma [K02115]

Name of this pathway: Metabolic pathways - Mycoplasmopsis phocirhinis
KEGG pathway mphi01100
Class: Pathway map

## Modules complete in this genome
  Glycolysis, core module involving three-carbon compounds (M00002)
  F-type ATPase, prokaryotes and chloroplasts (M00157)
